Reactions with no subsystem in Staphylococcus sp. SM9054
Subsystem of 2807624.3 (emmamglass/PATHGENN), a genome-scale metabolic model of Staphylococcus sp. SM9054. It holds 101 reactions and 122 genes.
The model names genes by KEGG entries, such as apai:APAC_0499. These are probably homologs, not this organism's own genes.

reaction | equation | compartment | EC | gene rule | PMID
rxn26310_c: Pled | 2 GTP ⇌ cdiGMP + 2 PPi + 2 H+ | cytosol | 2.7.7.65 | apai:APAC_0499 or mev:Metev_1159 or emt:CPZ25_011810 or cad:Curi_c28900 or hmr:Hipma_0333 or rir:BN877_I1276 or tjr:TherJR_1765 or gtl:EP073_00665 or mzi:HWN40_09105 or wen:wHa_01880 | -
rxn16221_c: CTP:tRNA cytidylyltransferase | CTP + tRNA with a 3' cytidine ⇌ tRNA with a 3' CC + PPi + H+ | cytosol | 2.7.7.72 | taci:TDSAC_1224 or sau:SA1290 or dak:DaAHT2_2074 | -
rxn16223_c: ATP:tRNA adenylyltransferase | tRNA with a 3' CC + ATP ⇌ tRNA with a 3' CCA end + PPi + H+ | cytosol | 2.7.7.72 | taci:TDSAC_1224 or sau:SA1290 or dak:DaAHT2_2074 | -
rxn34789_c: glutathione-disulfide reductase | NADH + H+ + Oxidized glutathione ⇌ NAD + 2 GSH | cytosol | 1.8.1.7 | llm:llmg_2331 or suw:SATW20_00550 | -
rxn14173_c: Nitrite:(acceptor) oxidoreductase | Nitrite + 2 Cytochrome c3+ + H2O ⇌ 2 Cytochrome c2+ + Nitrate + 3 H+ | cytosol | 1.7.99.4 | elp:P12B_c1661 or sam:MW2318 or sue:SAOV_2442c or sac:SACOL2392 | -
rxn16334_c: menaquinol:O2 oxidoreductase (H+-transporting) | 2 Menaquinol + O2 ⇌ 2 mql7 + 2 H2O | cytosol | 1.10.3.12 | sau:SA0913 or sau:SA0910 or sau:SA0912 or sau:SA0911 | -
rxn31397_c: Methanol Hydrogen Peroxide Oxidoreductase | Methanol + H2O2 → Formaldehyde + 2 H2O | cytosol | 1.11.1.21, 1.11.1.6, 1.11.1.7 | sau:SA1170 or rsa:RSal33209_0845 | -
rxn06485_c: tRNA-guanine:queuine tRNA-ribosyltransferase | Base Q + tRNA guanine ⇌ tRNA queuine + Guanine | cytosol | 2.4.2.29 | sau:SA1465 or psf:PSE_3210 | -
rxn02875_c: N-Acetylmuramoyl-Ala amidohydrolase | N-Acetylmuramoyl-Ala + H2O ⇌ N-Acetyl-D-muramoate + L-Alanine | cytosol | 3.5.1.28 | lbh:Lbuc_1998 or dpm:FNV33_04275 or tpz:Tph_c18470 or cdj:BFC22_03470 or slg:SLGD_02235 or dfg:B0537_14065 or bcy:Bcer98_3449 or sau:SA1458 or thl:TEH_17920 | -
protein_rxn: Protein biosynthesis | 0.5 L-Alanine + 0.25 L-Arginine + 0.5 L-Asparagine + 0.5 L-Aspartate + 0.05 L-Cysteine + 0.25 L-Glutamine + 0.5 L-Glutamate + 0.5 Glycine + 0.05 L-Histidine + 0.5 L-Isoleucine + 0.5 L-Leucine + 0.5 L-Lysine + 0.25 L-Methionine + 0.5 L-Phenylalanine + 0.25 L-Proline + 0.5 L-Serine + 0.5 L-Threonine + 0.05 L-Tryptophan + 0.25 L-Tyrosine + 0.5 L-Valine + H2O + 20 ATP → Protein biosynthesis + 20 ADP + 20 Phosphate | cytosol | - | - | -
biomass_GmPos: Biomass Reaction | 0.4 Protein biosynthesis + 0.15 RNA transcription + 0.05 DNA replication + 0.05 Lipid + 0.2 Cell Wall polymer + 0.2 Cofactor Pool + 20 H2O + 20 ATP → Biomass + 20 ADP + 20 Phosphate | cytosol | - | - | -
rxn03264_c: Atp:L-Selenomethione S-Adenosyltransferase | H2O + ATP + Selenomethionine ⇌ Se-Adenosylselenomethionine + Phosphate + PPi + H+ | cytosol | 2.5.1.6 | sam:MW1728 | -
rxn06429_c: NADH:(quinone-acceptor) oxidoreductase | Vitamin K + NADH + H+ ⇌ Reduced Vitamin K + NAD | cytosol | 1.6.5.2 | swa:A284_10550 or pdh:B9T62_06150 or mii:BTJ40_11310 or bmyo:BG05_2706 | -
rxn35539_c: Dihydrolipoyllysine-Residue (2-Methylpropanoyl)Transferase, Isovaleryl-Coa Forming | S-(3-Methylbutanoyl)-dihydrolipoamide + CoA ⇌ Isovaleryl-CoA + Dihydrolipoamide | cytosol | 2.3.1.168 | sao:SAOUHSC_01611 | -
rxn38078_c: Dihydrolipoamide Dehydrogenase | NAD + Dihydrolipoamide ⇌ Lipoamide + NADH + H+ | cytosol | 1.8.1.4 | sau:SA0946 or grc:GI584_10235 or sau:SA1349 | -
rxn38276_c: PYRUVATEDECARB-RXN | Pyruvate + H+ + Lipoamide → CO2 + S-Acetyldihydrolipoamide | cytosol | 1.2.4.1 | sau:SA0943-1 or sau:SA0944 | -
rxn30541_c: 3-Methyl-2-Oxobutanoate:Lipoamide Oxidoreductase(Decarboxylating And Acceptor-2-Methylpropanoylating) | H+ + 3-Methyl-2-oxobutanoate + Lipoamide → CO2 + S-(2-Methylpropionyl)-dihydrolipoamide | cytosol | 1.2.4.4 | sta:STHERM_c19760 or sac:SACOL1561 or sau:SA1348 | -
rxn31250_c: 2-oxoisovalerate dehydrogenase, putative / 3-methyl-2-oxobutanoate dehydrogenase, putative / branched-chain alpha-keto acid dehydrogenase E1 alpha subunit, putative | 2-Oxo-3-methylvalerate + H+ + Lipoamide ⇌ CO2 + S-(2-Methylbutanoyl)-dihydrolipoamide | cytosol | 1.2.4.4 | sta:STHERM_c19760 or sac:SACOL1561 or sau:SA1348 | -
rxn35537_c: Dihydrolipoyllysine-Residue (2-Methylpropanoyl)Transferase, 2-Methylbutanoyl-Coa Forming | S-(2-Methylbutanoyl)-dihydrolipoamide + CoA ⇌ 2-Methylbutyryl-CoA + Dihydrolipoamide | cytosol | 2.3.1.168 | sao:SAOUHSC_01611 | -
rxn06522_c: Monocarboxylic acid amide amidohydrolase | Monocarboxylic acid amide + H2O ⇌ NH3 + Carboxylic acid | cytosol | 3.5.1.4 | vei:Veis_0353 or lagg:B0E33_10030 | -
rxn34191_c: Acylphosphatase | H2O + 1,3-Bisphospho-D-glycerate → Phosphate + H+ + 3-Phosphoglycerate | cytosol | 3.6.1.7 | sau:SA1236 | -
rxn16536_c: 4,4'-Diapophytoene:Fad Oxidoreductase | (4E,6E,8E,10E,12E,14E,16E,18E,20E)-2,6,10,15,19,23-hexamethyltetracosa-2,4,6,8,10,12,14,16,18,20,22-undecaene + 4 FADH2 → 4 FAD + Dehydrosqualene | cytosol | 1.3.8.2 | sau:SA2348 | -
rxn03282_c: rxn03282 | 5beta-Cholestane-3alpha,7alpha,26-triol + NAD ⇌ 3alpha,7alpha-Dihydroxy-5beta-cholestan-26-al + NADH + H+ | cytosol | 1.1.1.1 | reh:H16_B1699 or ene:ENT_01630 | -
rxn33557_c: 3alpha,7alpha-Dihydroxy-5beta-cholestan-26-al:NAD+ oxidoreductase | H2O + NAD + 3alpha,7alpha-Dihydroxy-5beta-cholestan-26-al ⇌ 3alpha,7alpha-Dihydroxy-5beta-cholestanate + NADH + 2 H+ | cytosol | 1.2.1.3 | sam:MW2046 or sam:MW1861 or sau:SA0162 | -
rxn31312_c: 2-oxoglutarate synthase | CO2 + H+ + Succinyl-CoA + Reducedferredoxin ⇌ CoA + 2-Oxoglutarate + Oxidizedferredoxin | cytosol | 1.2.7.3 | sau:SA1131 or sau:SA1132 | -
rxn32810_c: 3'(2'),5'-BISPHOSPHATE-NUCLEOTIDASE-RXN | H2O + Adenosine 3-5-bisphosphate → Phosphate + AMP | cytosol | 3.1.3.7 | aae:aq_1630 or dat:HRM2_10850 or suz:MS7_1710 or kst:KSMBR1_2007 | -
rxn32425_c: Cyanoglycoside glucohydrolase | Cyanoglycoside + H2O ⇌ Cyanohydrin + D-Glucose | cytosol | 3.2.1.21 | mfol:DXT68_14260 | -
rxn16581_c: GDP-mannose:D-Glc-beta-(1->4)-Glc-alpha-1-diphospho-ditrans,octacis-undecaprenol 3-alpha-mannosyltransferase | D-Glc-beta-(1->4)-Glc-alpha-1-diphospho-ditrans,octacis-undecaprenol + GDP-mannose ⇌ D-Man-alpha-(1->3)-D-Glc-beta-(1->4)-D-Glc-alpha-1-diphospho-ditrans,octacis-undecaprenol + GDP | cytosol | 2.4.1.252 | fes:HER31_17020 or prd:F7984_04750 | -
rxn32605_c: dTDPglucose 4-epimerase | dTDPglucose ⇌ dTDP-galactose | cytosol | 5.1.3.2 | baco:OXB_0094 or sau:SA0123 or suz:MS7_0156 or fra:Francci3_0224 or nid:NPIRD3C_0021 or puv:PUV_23990 | -
rxn15875_c: acetyl-CoA:phosphinothricin N-acetyltransferase | L-2-Amino-4-(hydroxymethylphosphinyl)butanoate + Acetyl-CoA ⇌ N-Acetylphinothricin + CoA + H+ | cytosol | 2.3.1.183 | mmw:Mmwyl1_0493 | -
rxn15833_c: 2-dehydro-L-idonate:NADP+ 5-oxidoreductase | 2-Dehydro-D-galactonate + NADP ⇌ 2,5-diketo-D-gluconate + NADPH + H+ | cytosol | 1.1.1.274 | req:REQ_12270 or sav:SAV2200 or arm:ART_3754 | -
rxn31408_c: Hydrogen Sulfide Nadp Oxidoreductase | 3 H2O + NADP + H2S ⇌ NADPH + 5 H+ + Sulfite | cytosol | - | bmyc:DJ92_1849 or suu:M013TW_2598 | -
rxn33241_c: O3-Acetyl-L-serine acetate-lyase (adding hydrogen sulfide) | H2S2O3 + O-Acetyl-L-serine + trdrd ⇌ Acetate + H+ + Sulfite + L-Cysteine + trdox | cytosol | 2.5.1.47, 2.5.1.49 | sesp:BN6_39490 or carc:NY10_1407 or sau:SA0471 | -
rxn16317_c: acetate:[acyl-carrier-protein] ligase (AMP-forming) | ATP + Acetate + ACP → PPi + AMP + H+ + Acetyl-ACP | cytosol | 6.2.1.35 | - | -
rxn32907_c: O-Succinylhomoserine (Thiol)-Lyase | L-Cysteine + O-Succinyl-L-homoserine → Succinate + H+ + Cystathionine | cytosol | 2.5.1.48 | saun:SAKOR_00356 | -
rxn10816_c: thiazole synthesis from xylulose | L-Tyrosine + L-Cysteine + 1-Deoxy-D-xylulose → H2O + CO2 + NH3 + Pyruvate + 2 H+ + 4-Methyl-5--2-hydroxyethyl-thiazole + 4-Hydroxy-benzylalcohol | cytosol | - | - | -
rxn34626_c: (S)-2-Acetolactate pyruvate-lyase (carboxylating) | Pyruvate + 2-Hydroxyethyl-ThPP ⇌ (2S)-2-hydroxy-2-methyl-3-oxobutanoate + TPP | cytosol | 2.2.1.6 | sud:ST398NM01_2268 or sac:SACOL2043 or sau:SA1860 | -
rxn31792_c: (S)-2-Aceto-2-hydroxybutanoate pyruvate-lyase (carboxylating) | 2-Oxobutyrate + 2-Hydroxyethyl-ThPP ⇌ 2-Aceto-2-hydroxybutanoate + TPP | cytosol | 2.2.1.6 | sud:ST398NM01_2268 or sac:SACOL2043 or sau:SA1860 | -
rxn33391_c: 2-Acetolactate pyruvate-lyase (carboxylating) | Pyruvate + 2-Hydroxyethyl-ThPP ⇌ TPP + ALCTT | cytosol | 2.2.1.6 | sud:ST398NM01_2268 or sac:SACOL2043 or sau:SA1860 | -
rxn13147_c: Hypothetical enzyme | H2O + Pyruvate + H+ + Glyceraldehyde3-phosphate → 1-Deoxy-D-xylulose + Phosphate + CO2 | cytosol | - | - | -
rxn12239_c: 4-hydroxy-benzyl-alcohol dehydrogenase | 4-Hydroxy-benzylalcohol + NAD → p-Hydroxybenzaldehyde + NADH + H+ | cytosol | - | - | -
rxn15882_c: ATP:N-acetyl-D-glucosamine 1-phosphotransferase | ATP + N-Acetyl-beta-D-glucosamine ⇌ 2-acetamido-2-deoxy-1-O-phosphonato-alpha-D-glucopyranose + ADP + H+ | cytosol | 2.7.1.162 | pmz:HMPREF0659_A5818 or metg:HT051_00430 | -
rxn03094_c: Glycodeoxycholate amidohydrolase | Glycodeoxycholate + H2O ⇌ Deoxycholate + Glycine | cytosol | 3.5.1.24 | cbb:CLD_2374 | -
rxn03095_c: Taurodeoxycholate amidohydrolase | Taurodeoxycholate + H2O ⇌ Taurine + Deoxycholate | cytosol | 3.5.1.24 | cbb:CLD_2374 | -
rxn31528_c: Protein N6 Octanoyl Lysine Sulfur Sulfurtransferase | 2 S + Protein N6-(octanoyl)lysine + S-Adenosyl-L-methionine ⇌ L-Methionine + H+ + 5'-Deoxyadenosine + Protein N6-(lipoyl)lysine | cytosol | - | sau:SA0785 | -
rxn06817_c: (5-L-Glutamyl)-Peptide:Se-Methylselenocysteine 5-Glutamyltransferase | Se-Methylselenocysteine + (5-L-Glutamyl)-peptide ⇌ 5-L-Glutamyl-Se-methylselenocysteine + Peptide | cytosol | 2.3.2.2 | sau:SA0202 | -
rxn31675_c: gamma-glutamyltranspeptidase family protein | Leukotriene C4 + H2O ⇌ LTD4 + 2-Aminoglutaric acid | cytosol | 2.3.2.2 | sau:SA0202 | -
rxn31443_c: Gamma Glutamyl Beta Aminopropiononitrile Amidohydrolase | 2-Aminoglutaric acid + H+ + L-3-Cyanoalanine → gamma-Glutamyl-3-aminopropiononitrile + H2O + CO2 | cytosol | - | sau:SA0202 | -
rxn03372_c: ATP:adenylylsulfate 3'-phosphotransferase | ATP + Adenylylselenate ⇌ 3'-Phosphoadenylylselenate + ADP + H+ | cytosol | 2.7.1.25 | pmob:HG718_01310 or gur:Gura_3828 or pcay:FRD00_13355 or bju:BJ6T_83700 or aoz:HUE56_19560 | -
rxn31476_c: R05617_c | 14 Farnesylfarnesylgeraniol + 37 1-4-Dihydroxy-2-naphthoate ⇌ 27 CO2 + 14 PPi + 135 H+ + 47 2dmmq7 | cytosol | - | sau:SA0894 | -
rxn35355_c: Glucose 6-Phosphate Dehydrogenase (G6P-A) | NADP + 6-O-phosphonato-alpha-D-glucopyranose ⇌ NADPH + H+ + 6-phospho-D-glucono-1-5-lactone | cytosol | 1.1.1.49 | sau:SA1336 | -
rxn32956_c: 2-Propyn-1-al:NAD+ oxidoreductase | 2-Propyn-1-al + H2O + NAD ⇌ Propynoate + NADH + 2 H+ | cytosol | 1.2.1.3 | sam:MW2046 or sam:MW1861 or sau:SA0162 | -
rxn37889_c: 1.3.1.10-RXN | Acyl-[acyl-carrier protein] + NADP ⇌ trans-2,3-Dehydroacyl-[acyl-carrier protein] + NADPH + H+ | cytosol | 1.3.1.10, 1.3.1.104, 1.3.1.39 | sau:SA0869 | -
rxn11663_c: 4-(phosphonooxy)threonine:NAD oxidoreductase | NAD + 4-(Phosphonooxy)-threonine → NADH + CO2 + 3-Amino-2-oxopropyl phosphate | cytosol | 1.1.1.262 | rhj:HZY79_12550 | -
rxn28381_c: Histidinol dehydrogenase | H2O + 2 NAD + L-Histidinol ⇌ 2 NADH + 3 H+ + L-Histidine | cytosol | 1.1.1.23 | saa:SAUSA300_2611 | -
rxn16485_c: UDP-glucose:ditrans,octacis-undecaprenyl-phosphate glucose phosphotransferase | (2Z,6Z,10Z,14Z,18Z,22Z,26Z,30Z,34E,38E)-3,7,11,15,19,23,27,31,35,39,43-undecamethyltetratetraconta-2,6,10,14,18,22,26,30,34,38,42-undecaen-1-yl phosphate + UDP-glucose ⇌ alpha-D-Glucopyranosyl-diphospho-ditrans,octacis-undecaprenol + UMP | cytosol | 2.7.8.31 | bfs:BF9343_2695 or pbor:BSF38_00473 | -
rxn03272_c: 4-Carboxy-4-hydroxy-2-oxoadipate hydro-lyase | 4-Carboxy-4-hydroxy-2-oxoadipate ⇌ 4-Carboxy-2-oxo-3-hexenedioate + H2O | cytosol | 4.2.1.80 | ebw:BWG_0239 | -
rxn20161_c: Malate Oxidase | O2 + L-Malate → H2O2 + Oxaloacetate | cytosol | 1.1.3.3 | sau:SA2155 or sau:SA2400 | -
rxn16520_c: UDP-N-acetyl-D-glucosamine:protein-O-beta-N-acetyl-D-glucosaminyl transferase | [Protein]-L-serine + UDP-N-acetylglucosamine ⇌ [Protein]-3-O-(N-acetyl-D-glucosaminyl)-L-serine + UDP | cytosol | 2.4.1.255 | dfs:HGD76_03640 or cyc:PCC7424_2942 | -
rxn33497_c: Fructokinase | ATP + D-Fructose ⇌ ADP + H+ + D-fructose-6-phosphate | cytosol | 2.7.1.1, 2.7.1.4 | sam:MW1964 | -
rxn15078_c: 6-Phospho-Beta-D-Glucosyl-(1->4)-D-Glucose 6-Phosphoglucohydrolase | cellobiose 6-phoshate + H2O ⇌ beta-D-Glucose + beta-D-Glucose 6-phosphate | cytosol | 3.2.1.86 | sac:SACOL0251 | -
rxn14132_c: [enzyme]-S-sulfanylcysteine:tRNA-uridine sulfurtransferase(ATP-hydrolysing) | tRNA uridine + C15812 + ATP ⇌ tRNA containing s2U + C15811 + PPi + AMP | cytosol | 2.8.1.4 | sam:MW1571 or fph:Fphi_1863 | -
rxn01684_c: Purine-Nucleoside:Phosphate Ribosyltransferase | Purine + Ribose 1-phosphate → Nebularine + Phosphate | cytosol | 2.4.2.1 | sau:SA1940 or sau:SA0131 | -
rxn35518_c: Aconitate Hydratase, Glyoxysome | Citrate ⇌ Isocitrate | cytosol | 4.2.1.3 | sau:SA1184 | -
rxn14399_c: N-acyl-L-homoserine-lactone lactonohydrolase | N-Acyl-L-homoserine lactone + H2O ⇌ N-Acyl-L-homoserine + H+ | cytosol | 3.1.1.81 | aprs:BI364_15345 | -
rxn11684_c: Farnesyl-Diphosphate:Farnesyl-Diphosphate Farnesyltransferase (4,4'-Diapophytoene Forming) | 2 Farnesyldiphosphate → 2 PPi + 2 H+ + Dehydrosqualene | cytosol | 2.5.1.96 | sam:MW2483 | -
peptidoglycan_rxn: Peptidoglycan synthesis | Undecaprenyl-diphospho-N-acetylmuramoyl-(N-acetylglucosamine)-L-alanyl-gamma-D-glutamyl-L-lysyl-D-alanyl-D-alanine + Undecaprenyl-diphospho-N-acetylmuramoyl--N-acetylglucosamine-L-ala-D-glu-meso-2-6-diaminopimeloyl-D-ala-D-ala + 4 ATP + H2O → generic peptidoglycan (mass) + Bactoprenyl diphosphate + 0.5 D-Alanine + 4 ADP + 4 Phosphate | cytosol | - | - | -
GmPos_cellwall: Gram positive cell wall biosynthesis | 0.05 Teichoic acid + 1.5 generic peptidoglycan (mass) → Cell Wall polymer | cytosol | - | - | -
rxn09616_c: mevalonate kinase (ctp) | CTP + Mevalonic acid → H+ + CDP + 5-phosphomevalonate | cytosol | - | - | -
rxn08547_c: glycerol-3-phosphate acyltransferase (C14:0) | Glycerol-3-phosphate + Myristoyl-ACP → 1-tetradecanoyl-sn-glycerol 3-phosphate + ACP | cytosol | 2.3.1.15 | - | -
rxn08084_c: 1-tetradecanoyl-sn-glycerol 3-phosphate O-acyltransferase (n-C14:0) | 1-tetradecanoyl-sn-glycerol 3-phosphate + H+ + Myristoyl-ACP → 1,2-ditetradecanoyl-sn-glycerol 3-phosphate + ACP | cytosol | 2.3.1.51 | - | -
rxn08307_c: CDP-diacylglycerol synthetase (n-C14:0) | 1,2-ditetradecanoyl-sn-glycerol 3-phosphate + CTP → PPi + H+ + CDP-1,2-ditetradecanoylglycerol | cytosol | 2.7.7.41 | - | -
rxn09109_c: Phosphatidylglycerol synthase (n-C14:0) | CDP-1,2-ditetradecanoylglycerol + Glycerol-3-phosphate → Phosphatidylglycerophosphate ditetradecanoyl + CMP | cytosol | 2.7.8.5 | - | -
lipid_rxn: Lipid composition | 0.005 Phosphatidylglycerophosphate dihexadecanoyl + 0.005 Diglucosyl-1,2 dipalmitoylglycerol + 0.005 Monoglucosyl-1,2 dipalmitoylglycerol + 0.005 Phosphatidylglycerophosphate ditetradecanoyl + 0.005 Phosphatidylglycerol dioctadecanoyl + 0.005 Diglucosyl-1,2 dimyristoylglycerol + 0.005 Monoglucosyl-1,2 dimyristoylglycerol → Lipid | cytosol | - | - | -
rxn09063_c: Phosphatidate phosphatase (n-C14:0) | H2O + 1,2-ditetradecanoyl-sn-glycerol 3-phosphate → Phosphate + H+ + 1,2-Diacyl-sn-glycerol ditetradecanoyl | cytosol | 3.1.3.4 | - | -
rxn10281_c: myristoyl-UDP-glucosyltransferase (monoglucosyl) | 1,2-Diacyl-sn-glycerol ditetradecanoyl + UDP-glucose → UDP + Monoglucosyl-1,2 dimyristoylglycerol | cytosol | - | - | -
rxn10272_c: myristoyl-UDP-glucosyltransferase (diglucosyl) | Monoglucosyl-1,2 dimyristoylglycerol + UDP-glucose → Diglucosyl-1,2 dimyristoylglycerol + UDP | cytosol | - | - | -
rxn16346_c: ubiquinol:O2 oxidoreductase | O2 + 2 QH2 → 2 H2O + 2 Q | cytosol | 1.10.3.10, 1.10.3.11 | - | -
rxn00339_c: L-Aspartate:ammonia ligase (ADP-forming) | ATP + NH3 + L-Aspartate → L-Asparagine + ADP + Phosphate + H+ | cytosol | 6.3.1.4 | - | -
rxn10095_c: 4-amino-2-methyl-5-phosphomethylpyrimidine synthetase | H2O + AIR → 2 Formate + 4 H+ + 4-Amino-5-phosphomethyl-2-methylpyrimidine | cytosol | - | - | -
rxn10202_c: Glycerol-3-Phosphate: Acyl-Coa Acyltransferase (16:0) | H+ + Glycerol-3-phosphate + Palmitoyl-CoA → 1-hexadecanoyl-sn-glycerol 3-phosphate + CoA | cytosol | 2.3.1.15 | - | -
rxn10211_c: palmitoyl-1-acylglycerol-3-phosphate O-acyltransferase | Palmitoyl-CoA + 1-hexadecanoyl-sn-glycerol 3-phosphate → CoA + 1,2-dihexadecanoyl-sn-glycerol 3-phosphate | cytosol | 2.3.1.51 | - | -
rxn09065_c: Phosphatidate phosphatase (n-C16:0) | 1,2-dihexadecanoyl-sn-glycerol 3-phosphate + H2O → 1,2-Diacyl-sn-glycerol dihexadecanoyl + Phosphate + H+ | cytosol | 3.1.3.4 | - | -
rxn10280_c: palmitoyl-UDP-glucosyltransferase (monoglucosyl) | UDP-glucose + 1,2-Diacyl-sn-glycerol dihexadecanoyl → UDP + Monoglucosyl-1,2 dipalmitoylglycerol | cytosol | - | - | -
rxn10271_c: palmitoyl-UDP-glucosyltransferase (diglucosyl) | UDP-glucose + Monoglucosyl-1,2 dipalmitoylglycerol → UDP + Diglucosyl-1,2 dipalmitoylglycerol | cytosol | - | - | -
rxn08309_c: CDP-diacylglycerol synthetase (n-C16:0) | CTP + 1,2-dihexadecanoyl-sn-glycerol 3-phosphate → PPi + H+ + CDP-1,2-dihexadecanoylglycerol | cytosol | 2.7.7.41 | - | -
rxn09111_c: Phosphatidylglycerol synthase (n-C16:0) | CDP-1,2-dihexadecanoylglycerol + Glycerol-3-phosphate → CMP + Phosphatidylglycerophosphate dihexadecanoyl | cytosol | 2.7.8.5 | - | -
rxn03991_c: nitric oxide, NADPH2:oxygen oxidoreductase | NADPH + 2 O2 + 2 NO → NADP + H+ + 2 Nitrate | cytosol | 1.14.12.17 | - | -
rna_rxn: RNA transcription | 0.5 CTP + 0.5 UTP + 2 ATP + 0.5 GTP + H2O → RNA transcription + 2 ADP + 2 Phosphate + PPi | cytosol | - | - | -
dna_rxn: DNA replication | dATP + 0.5 dCTP + TTP + 0.5 dGTP + 4 ATP + H2O → DNA replication + 4 ADP + 4 Phosphate + PPi | cytosol | - | - | -
rxn10954_c: Fatty Acid Biosynthesis (N-C18:0) | 16 NADPH + 15 H+ + Acetoacetyl-ACP + 7 Malonyl-acyl-carrierprotein- → 8 H2O + 16 NADP + 7 CO2 + 7 ACP + Octadecanoyl-ACP | cytosol | - | - | -
rxn08088_c: 1-octadecanoyl-sn-glycerol 3-phosphate O-acyltransferase (n-C18:0) | 1-octadecanoyl-sn-glycerol 3-phosphate + Octadecanoyl-ACP + 2 H+ → 1,2-dioctadecanoyl-sn-glycerol 3-phosphate + ACP | cytosol | 2.3.1.51 | - | -
rxn08311_c: CDP-diacylglycerol synthetase (n-C18:0) | 1,2-dioctadecanoyl-sn-glycerol 3-phosphate + CTP → CDP-1,2-dioctadecanoylglycerol + PPi + H+ | cytosol | 2.7.7.41 | - | -
rxn09113_c: Phosphatidylglycerol synthase (n-C18:0) | Glycerol-3-phosphate + CDP-1,2-dioctadecanoylglycerol → CMP + Phosphatidylglycerophosphate dioctadecanoyl | cytosol | 2.7.8.5 | - | -
rxn09106_c: phosphatidylglycerol phosphate phosphatase (n-C18:0) | Phosphatidylglycerophosphate dioctadecanoyl + H2O → Phosphatidylglycerol dioctadecanoyl + Phosphate + H+ | cytosol | 3.1.3.27 | - | -
rxn08551_c: glycerol-3-phosphate acyltransferase (C18:0) | H+ + Glycerol-3-phosphate + Octadecanoyl-ACP → ACP + 1-octadecanoyl-sn-glycerol 3-phosphate | cytosol | 2.3.1.15 | - | -
teichoicacid_rxn: Teichoic acid biosynthesis | N-Acetyl-beta-D-mannosaminyl-1,4-N-acetyl-D- glucosaminyldiphosphoundecaprenol + CDPglycerol → CMP + Teichoic acid | cytosol | - | - | -
cofactor_rxn: Cofactor Pool | 0.005 BIOT + 0.005 PAN + 0.005 Pyridoxol + 0.005 Folate + 0.005 Nicotinamide + 0.005 ABEE + 0.005 Riboflavin + 0.005 Thiamin + 0.005 Co2+ + 0.005 Mn2+ + 0.005 Mg + 0.005 Na+ + 0.005 Ca2+ + 0.005 Fe2+ + 0.005 K+ + 0.005 Cl- + 0.005 Acetyl-CoA + 0.0005 CoA + 0.0005 FAD + 0.005 NAD + 0.005 NADH + 0.005 NADP + 0.005 NADPH + 0.005 ATP + 0.005 ADP + 0.5 Phosphate + 0.005 PPi + 0.005 GTP + 0.005 GDP → Cofactor Pool | cytosol | - | - | -
rxn34708_c: biotin carboxylase | Holo-[carboxylase] + ATP + H2CO3 ⇌ Carboxybiotin-carboxyl-carrier protein + ADP + Phosphate + H+ | cytosol | 6.3.4.14 | sau:SA1357 or sau:SA1434 | -
rxn34705_c: Acetyl-Coa Carboxylase (Biotin-Dependent) | Acetyl-CoA + Carboxybiotin-carboxyl-carrier protein ⇌ Malonyl-CoA + Holo-[carboxylase] | cytosol | 6.4.1.2 | sau:SA1523 or sau:SA1522 | -
rxn05291_c: B-Ketoacyl Synthetase (Palmitate, N-C16:0) | 14 NADPH + Acetyl-CoA + 20 H+ + 7 Malonyl-CoA → 6 H2O + 14 NADP + 8 CoA + 7 CO2 + Palmitate | cytosol | - | - | -